AGORA2 Lactobacillus iners LEAF 3008A a: Valine, leucine, and isoleucine metabolism
Organism: Lactobacillus iners LEAF 3008A a
5 reactions and 2 genes.
Reactions are grouped by the subsystem they have in other AGORA2 strains.

reaction | equation | compartment | EC | gene rule | PMID
Isoleucine Transaminase | 2-Oxoglutarate + L-isoleucine <=> 3-methyl-2-oxopentanoate + L-glutamate | cytoplasm | 2.6.1.42 | - | -
2-oxoisovalerate dehydrogenase (acylating; 3-methyl-2-oxopentanoate) | 3-methyl-2-oxopentanoate + CoA + NAD+ => 2-methylbutanoyl-CoA(4-) + CO2 + NADH | cytoplasm | 1.2.1.25 | - | -
L-leucine:NAD+ oxidoreductase(deaminating) | H2O + L-leucine + NAD+ <=> 4-methyl-2-oxopentanoate + H+ + NADH + Ammonium | cytoplasm | 1.4.1.9 | - | -
2-oxoisovalerate dehydrogenase (acylating; 4-methyl-2-oxopentaoate) | 4-methyl-2-oxopentanoate + CoA + NAD+ <=> CO2 + Isovaleryl-CoA + NADH | cytoplasm | 1.2.1.25 | - | -
2-Methylacetyl-CoA thiolase | 2-methylacetoacetyl-CoA(4-) + CoA => Acetyl-CoA + Propanoyl-CoA | cytoplasm | 2.3.1.16 | WP_006735255.1 or HMPREF9219_RS00665 | -

Genes: WP_006735255.1, HMPREF9219_RS00665